One subsystem of E_coli_E2348_69 (behzadk/ParaGEM), a genome-scale metabolic model of an organism or community that the file does not name: 108 reactions and 177 genes.
The model file names no subsystems; reactions are grouped by the subsystem or pathway that their identifiers have in BiGG, VMH, KEGG or MetaCyc, so a group may be only a fragment of its pathway.

1. 2 Phosphoglycolate transport inout via proton symport
   H+ [extracellular space] + 2-Phosphoglycolate [extracellular space] <=> 2-Phosphoglycolate [cytosol] + H+ [cytosol]

2. 4-hydroxy-L-threonine transport
   4-Hydroxy-L-threonine [extracellular space] <=> 4-Hydroxy-L-threonine [periplasm]
   Genes: CAS07782_1 or CAS07878_1 or CAS08831_1 or CAS09086_1 or CAS09625_1

3. N-Acetyl-D-glucosamine transport via PEP:Pyr PTS
   Phosphoenolpyruvate [cytosol] + N-Acetyl-D-glucosamine [extracellular space] => N-Acetyl-D-glucosamine 6-phosphate [cytosol] + Pyruvate [cytosol]
   Genes: (CAS08109_1 and CAS10149_1 and CAS10150_1) or (CAS08741_1 and CAS10149_1 and CAS10150_1 and CAS10151_1)

4. Adenosine transport in via proton symport
   Adenosine [extracellular space] + H+ [extracellular space] => Adenosine [cytosol] + H+ [cytosol]
   Genes: CAS09858_1 or CAS10133_1 or CAS10139_1 or CAS10765_1

5. L-alanine transport via ABC system
   ATP [cytosol] + H2O [cytosol] + L-Alanine [extracellular space] => ADP [cytosol] + L-Alanine [cytosol] + H+ [cytosol] + Phosphate [cytosol]
   Genes: CAS11242_1 and CAS11243_1 and CAS11244_1 and CAS11245_1 and CAS11248_1

6. L-arabinose transport via proton symport
   L-Arabinose [extracellular space] + H+ [extracellular space] <=> L-Arabinose [cytosol] + H+ [cytosol]
   Genes: CAS10659_1 or CAS11477_1

7. L-aspartate transport via ABC system, EC 3.6.3.21
   ATP [cytosol] + H2O [cytosol] + L-Aspartate [extracellular space] => ADP [cytosol] + L-Aspartate [cytosol] + H+ [cytosol] + Phosphate [cytosol]
   Genes: CAS08093_1 and CAS08094_1 and CAS08095_1 and CAS08096_1

8. L aspartate reversible transport via proton symport
   L-Aspartate [extracellular space] + H+ [extracellular space] <=> L-Aspartate [cytosol] + H+ [cytosol]
   Genes: CAS11948_1

9. Cadminum transport out via antiport
   Cadmium [cytosol] + H+ [extracellular space] + Potassium [extracellular space] => H+ [cytosol] + Potassium [cytosol] + Cadmium [extracellular space]

10. Choline transport via ABC system
   ATP [cytosol] + H2O [cytosol] + Choline [extracellular space] => ADP [cytosol] + Choline [cytosol] + H+ [cytosol] + Phosphate [cytosol]
   Genes: CAS09823_1 and CAS09824_1 and CAS09825_1 and CAS09826_1

11. Choline sulfate transport in via ABC system
   ATP [cytosol] + H2O [cytosol] + Choline sulfate [extracellular space] => ADP [cytosol] + H+ [cytosol] + Phosphate [cytosol] + Choline sulfate [cytosol]

12. Citrate transport in via Ni complex
   Citrate [extracellular space] + H+ [extracellular space] + Nickel [extracellular space] => Citrate [cytosol] + H+ [cytosol] + Nickel [cytosol]

13. Cytosine transport in via proton symport
   Cytosine [extracellular space] + H+ [extracellular space] => Cytosine [cytosol] + H+ [cytosol]
   Genes: CAS07843_1

14. Crotonobetaine transport in via ABC system
   ATP [cytosol] + H2O [cytosol] + Crotonobetaine [extracellular space] => ADP [cytosol] + Crotonobetaine [cytosol] + H+ [cytosol] + Phosphate [cytosol]

15. Cytidine transport in via proton symport
   Cytidine [extracellular space] + H+ [extracellular space] => Cytidine [cytosol] + H+ [cytosol]
   Genes: CAS09855_1 or CAS09858_1 or CAS10133_1 or CAS10139_1 or CAS10765_1

16. D-alanine transport via proton symport
   D-Alanine [extracellular space] + H+ [extracellular space] <=> D-Alanine [cytosol] + H+ [cytosol]
   Genes: CAS12087_1

17. Dodecanoate transport via proton symport
   Dodecanoate (n-C12:0) [periplasm] + H+ [periplasm] => Dodecanoate (n-C12:0) [cytosol] + H+ [cytosol]
   Genes: CAS09748_1 or CAS10033_1

18. D-serine transport via proton symport
   H+ [extracellular space] + D-Serine [extracellular space] <=> H+ [cytosol] + D-Serine [cytosol]
   Genes: CAS12087_1

19. 1-deoxy-d-xyluose transport
   1-deoxy-D-xylulose [extracellular space] <=> 1-deoxy-D-xylulose [periplasm]
   Genes: CAS07782_1 or CAS07878_1 or CAS08831_1 or CAS09086_1 or CAS09625_1

20. Ethanolamine transport inout via proton symport
   Ethanolamine [extracellular space] + H+ [extracellular space] => Ethanolamine [cytosol] + H+ [cytosol]
   Genes: CAS10234_1

21. Iron (II) transport via ABC system
   ATP [cytosol] + H2O [cytosol] + Fe2+ [extracellular space] => ADP [cytosol] + Fe2+ [cytosol] + H+ [cytosol] + Phosphate [cytosol]
   Genes: CAS11202_1

22. Iron (III) transport via ABC system, EC 3.6.3.30
   ATP [cytosol] + H2O [cytosol] + Fe3+ [extracellular space] => ADP [cytosol] + Fe3+ [cytosol] + H+ [cytosol] + Phosphate [cytosol]
   Genes: CAS08866_1 and CAS08867_1 and CAS08868_1

23. Iron  III  dicitrate transport via ABC system
   ATP [cytosol] + H2O [cytosol] + 2 Citrate [extracellular space] + Fe3+ [extracellular space] => ADP [cytosol] + 2 Citrate [cytosol] + Fe3+ [cytosol] + H+ [cytosol] + Phosphate [cytosol]
   Genes: CAS08863_1

24. D-fructose transport via PEP:Pyr PTS
   Phosphoenolpyruvate [cytosol] + D-Fructose [extracellular space] => D-Fructose 1-phosphate [cytosol] + Pyruvate [cytosol]
   Genes: CAS10127_1 or CAS11472_1 or (CAS11472_1 and CAS11808_1) or (CAS11809_1 and CAS11810_1) or (CAS11033_1 and CAS11472_1 and CAS11808_1) or (CAS09861_1 and CAS09863_1 and CAS10149_1 and CAS10150_1)

25. Fumarate reversible transport via symport
   Fumarate [extracellular space] + H+ [extracellular space] <=> Fumarate [cytosol] + H+ [cytosol]
   Genes: CAS11923_1

26. Glucose-6-phosphate transport via phosphate antiport
   2 Phosphate [cytosol] + D-Glucose 6-phosphate [extracellular space] => D-Glucose 6-phosphate [cytosol] + 2 Phosphate [extracellular space]
   Genes: CAS11529_1

27. D-galactose transport via ABC system, EC 3.6.3.17
   ATP [cytosol] + H2O [cytosol] + D-Galactose [extracellular space] => ADP [cytosol] + D-Galactose [cytosol] + H+ [cytosol] + Phosphate [cytosol]
   Genes: CAS09842_1 and CAS09843_1 and CAS09844_1

28. D-galactonate transport via proton symport, reversible
   D-Galactonate [extracellular space] + H+ [extracellular space] <=> D-Galactonate [cytosol] + H+ [cytosol]
   Genes: CAS11549_1

29. D galactose transport in via proton symport
   D-Galactose [extracellular space] + H+ [extracellular space] => D-Galactose [cytosol] + H+ [cytosol]
   Genes: CAS10493_1 or CAS10744_1

30. D-galacturonate transport via proton symport, reversible
   D-Galacturonate [extracellular space] + H+ [extracellular space] <=> D-Galacturonate [cytosol] + H+ [cytosol]
   Genes: CAS12077_1

31. D-glucosamine transport via PEP:Pyr PTS
   Phosphoenolpyruvate [cytosol] + D-Glucosamine [extracellular space] => D-Glucosamine 6-phosphate [cytosol] + Pyruvate [cytosol]
   Genes: CAS09489_1 and CAS09490_1 and CAS09491_1 and CAS10149_1 and CAS10150_1

32. Gamma butyrobetaine transport in via ABC system
   ATP [cytosol] + H2O [cytosol] + Gamma-butyrobetaine [extracellular space] => ADP [cytosol] + Gamma-butyrobetaine [cytosol] + H+ [cytosol] + Phosphate [cytosol]

33. D-gluconate transport via proton symport, reversible
   D-Gluconate [extracellular space] + H+ [extracellular space] <=> D-Gluconate [cytosol] + H+ [cytosol]
   Genes: CAS10554_1 or CAS11208_1

34. D-glucose transport via PEP:Pyr PTS
   Phosphoenolpyruvate [cytosol] + D-Glucose [extracellular space] => D-Glucose 6-phosphate [cytosol] + Pyruvate [cytosol]
   Genes: (CAS11033_1 and CAS11680_1 and CAS11808_1) or (CAS08741_1 and CAS10149_1 and CAS10150_1 and CAS10151_1) or (CAS09254_1 and CAS10149_1 and CAS10150_1 and CAS10151_1) or (CAS09489_1 and CAS09490_1 and CAS09491_1 and CAS10149_1 and CAS10150_1)

35. D-glucuronate transport via proton symport, reversible
   D-Glucuronate [extracellular space] + H+ [extracellular space] <=> D-Glucuronate [cytosol] + H+ [cytosol]
   Genes: CAS11762_1 or CAS12077_1

36. L-glutamine transport via ABC system, EC 3.6.3.21
   ATP [cytosol] + H2O [cytosol] + L-Glutamine [extracellular space] => ADP [cytosol] + L-Glutamine [cytosol] + H+ [cytosol] + Phosphate [cytosol]
   Genes: CAS08309_1 and CAS08310_1 and CAS08311_1

37. L-glutamate transport via ABC system, EC 3.6.3.21
   ATP [cytosol] + H2O [cytosol] + L-Glutamate [extracellular space] => ADP [cytosol] + L-Glutamate [cytosol] + H+ [cytosol] + Phosphate [cytosol]
   Genes: CAS08093_1 and CAS08094_1 and CAS08095_1 and CAS08096_1

38. L glutamate transport via proton symport  reversible
   L-Glutamate [extracellular space] + H+ [extracellular space] <=> L-Glutamate [cytosol] + H+ [cytosol]
   Genes: CAS11948_1

39. Na+/glutamate symport
   L-Glutamate [extracellular space] + Sodium [extracellular space] => L-Glutamate [cytosol] + Sodium [cytosol]
   Genes: CAS09406_1 or CAS11465_1

40. Glycerol 3 phosphate transport in via proton symport
   Glycerol 3-phosphate [extracellular space] + H+ [extracellular space] => Glycerol 3-phosphate [cytosol] + H+ [cytosol]
   Genes: CAS11530_1

41. Glycine transport via ABC system
   ATP [cytosol] + H2O [cytosol] + Glycine [periplasm] => ADP [cytosol] + Glycine [cytosol] + H+ [cytosol] + Phosphate [cytosol]
   Genes: CAS11086_1 and CAS11087_1 and CAS11088_1 and CAS11089_1

42. Glycine betaine transport via ABC system
   ATP [cytosol] + H2O [cytosol] + Glycine betaine [extracellular space] => ADP [cytosol] + Glycine betaine [cytosol] + H+ [cytosol] + Phosphate [cytosol]
   Genes: CAS09823_1 and CAS09824_1 and CAS09825_1 and CAS09826_1

43. Sn-Glycerol 3-phosphate transport via ABC system, EC 3.6.3.20
   ATP [cytosol] + H2O [cytosol] + Glycerol 3-phosphate [extracellular space] => ADP [cytosol] + Glycerol 3-phosphate [cytosol] + H+ [cytosol] + Phosphate [cytosol]
   Genes: CAS11238_1 and CAS11239_1 and CAS11240_1 and CAS11241_1

44. Glycerol-3-phosphate : phosphate antiporter
   Phosphate [cytosol] + Glycerol 3-phosphate [extracellular space] => Glycerol 3-phosphate [cytosol] + Phosphate [extracellular space]
   Genes: CAS09931_1 or CAS11530_1

45. Hexadecanoate transport via proton symport
   H+ [periplasm] + Hexadecanoate (n-C16:0) [periplasm] => H+ [cytosol] + Hexadecanoate (n-C16:0) [cytosol]
   Genes: CAS09751_1 or CAS10031_1

46. Mercury transport
   Hg2+ [extracellular space] <=> Hg2+ [cytosol]

47. L-histidine transport via ABC system, EC 3.6.3.21
   ATP [cytosol] + H2O [cytosol] + L-Histidine [extracellular space] => ADP [cytosol] + H+ [cytosol] + L-Histidine [cytosol] + Phosphate [cytosol]
   Genes: CAS09994_1 and CAS09995_1 and CAS09996_1 and CAS09997_1

48. L histidine reversible transport via proton symport
   H+ [extracellular space] + L-Histidine [extracellular space] <=> H+ [cytosol] + L-Histidine [cytosol]
   Genes: CAS07663_1

49. Hydroquinone transport inout via proton symport
   H+ [extracellular space] + Hydroquinone [extracellular space] <=> H+ [cytosol] + Hydroquinone [cytosol]

50. L-isoleucine transport via ABC system
   ATP [cytosol] + H2O [cytosol] + L-Isoleucine [extracellular space] => ADP [cytosol] + H+ [cytosol] + L-Isoleucine [cytosol] + Phosphate [cytosol]
   Genes: CAS11242_1 and CAS11243_1 and CAS11244_1 and CAS11245_1 and CAS11248_1

51. L isoleucine reversible transport via proton symport
   H+ [extracellular space] + L-Isoleucine [extracellular space] <=> H+ [cytosol] + L-Isoleucine [cytosol]
   Genes: CAS07884_1

52. Inosine transport in via proton symport
   H+ [extracellular space] + Inosine [extracellular space] => H+ [cytosol] + Inosine [cytosol]
   Genes: CAS10139_1 or CAS10765_1

53. Inositol transport in via proton symport
   H+ [extracellular space] + Myo-Inositol [extracellular space] <=> H+ [cytosol] + Myo-Inositol [cytosol]
   Genes: CAS09450_1

54. Potassium ABC transporter, EC 3.6.3.12
   ATP [cytosol] + H2O [cytosol] + Potassium [extracellular space] => ADP [cytosol] + H+ [cytosol] + Potassium [cytosol] + Phosphate [cytosol]
   Genes: CAS08133_1 and CAS08134_1 and CAS08135_1

55. L-leucine transport via ABC system
   ATP [cytosol] + H2O [cytosol] + L-Leucine [extracellular space] => ADP [cytosol] + H+ [cytosol] + L-Leucine [cytosol] + Phosphate [cytosol]
   Genes: (CAS11242_1 and CAS11243_1 and CAS11244_1 and CAS11245_1 and CAS11246_1) or (CAS11242_1 and CAS11243_1 and CAS11244_1 and CAS11245_1 and CAS11248_1)

56. L leucine reversible transport via proton symport
   H+ [extracellular space] + L-Leucine [extracellular space] <=> H+ [cytosol] + L-Leucine [cytosol]
   Genes: CAS07884_1

57. L-leucine transport in via sodium symport
   L-Leucine [periplasm] + Sodium [periplasm] <=> L-Leucine [cytosol] + Sodium [cytosol]
   Genes: CAS07884_1

58. L lysine transport out via proton antiport reversible
   L-Lysine [cytosol] + H+ [extracellular space] => H+ [cytosol] + L-Lysine [extracellular space]
   Genes: CAS09473_1

59. L malate reversible transport via proton symport
   H+ [extracellular space] + L-Malate [extracellular space] <=> H+ [cytosol] + L-Malate [cytosol]
   Genes: CAS11923_1

60. Na+/malate symporter
   L-Malate [extracellular space] + Sodium [extracellular space] => L-Malate [periplasm] + Sodium [periplasm]
   Genes: CAS08195_1

61. Maltose transport via ABC system, EC 3.6.3.19
   ATP [cytosol] + H2O [cytosol] + Maltose [extracellular space] => ADP [cytosol] + H+ [cytosol] + Maltose [cytosol] + Phosphate [cytosol]
   Genes: CAS11895_1 and CAS11896_1 and CAS11897_1 and CAS11898_1 and CAS11899_1

62. Maltohexaose transport via ABC system
   ATP [cytosol] + H2O [cytosol] + Maltohexaose [extracellular space] => ADP [cytosol] + H+ [cytosol] + Maltohexaose [cytosol] + Phosphate [cytosol]
   Genes: CAS11895_1 and CAS11896_1 and CAS11897_1 and CAS11898_1 and CAS11899_1

63. Maltotriose transport via ABC system, EC 3.6.3
   ATP [cytosol] + H2O [cytosol] + Maltotriose [extracellular space] => ADP [cytosol] + H+ [cytosol] + Maltotriose [cytosol] + Phosphate [cytosol]
   Genes: CAS11895_1 and CAS11896_1 and CAS11897_1 and CAS11898_1 and CAS11899_1

64. D-mannose transport via PEP:Pyr PTS
   Phosphoenolpyruvate [cytosol] + D-Mannose [extracellular space] => D-Mannose 6-phosphate [cytosol] + Pyruvate [cytosol]
   Genes: CAS11751_1 or (CAS11033_1 and CAS11751_1 and CAS11808_1) or (CAS09489_1 and CAS09490_1 and CAS09491_1 and CAS10149_1 and CAS10150_1)

65. L-methionine transport via ABC system
   ATP [cytosol] + H2O [cytosol] + L-Methionine [extracellular space] => ADP [cytosol] + H+ [cytosol] + L-Methionine [cytosol] + Phosphate [cytosol]
   Genes: CAS07751_1 and CAS07752_1 and CAS07753_1

66. Magnesium transport in/out via permease (no H+)
   Magnesium [extracellular space] => Magnesium [cytosol]
   Genes: CAS09082_1

67. Manganese transport via ABC system, EC 3.6.3.35
   ATP [cytosol] + H2O [cytosol] + Mn2+ [extracellular space] => ADP [cytosol] + H+ [cytosol] + Mn2+ [cytosol] + Phosphate [cytosol]
   Genes: CAS09632_1

68. Mannitol transport via PEP:Pyr PTS
   Phosphoenolpyruvate [cytosol] + D-Mannitol [extracellular space] => D-Mannitol 1-phosphate [cytosol] + Pyruvate [cytosol]
   Genes: (CAS10149_1 and CAS10150_1 and CAS11393_1) or (CAS10732_1 and CAS11033_1 and CAS11808_1)

69. Sodium proton antiporter (H:NA is 2)
   Sodium [cytosol] + 2 H+ [extracellular space] => 2 H+ [cytosol] + Sodium [extracellular space]
   Genes: CAS07569_1

70. Octadecanoate transport via proton symport
   H+ [periplasm] + Octadecanoate (n-C18:0) [periplasm] => H+ [cytosol] + Octadecanoate (n-C18:0) [cytosol]
   Genes: CAS10032_1

71. Octadecenoate transport via proton symport
   H+ [periplasm] + Octadecenoate (n-C18:1) [periplasm] => H+ [cytosol] + Octadecenoate (n-C18:1) [cytosol]
   Genes: CAS10032_1

72. L phenylalanine reversible transport via proton symport
   H+ [extracellular space] + L-Phenylalanine [extracellular space] <=> H+ [cytosol] + L-Phenylalanine [cytosol]
   Genes: CAS07663_1 or CAS08024_1

73. Phosphate transport via ABC system, EC 3.6.3.27
   ATP [cytosol] + H2O [cytosol] + Phosphate [extracellular space] => ADP [cytosol] + H+ [cytosol] + 2 Phosphate [cytosol]
   Genes: CAS11583_1 and CAS11584_1 and CAS11585_1 and CAS11586_1

74. Phosphate transport in/out via three Na+ symporter
   3 Sodium [extracellular space] + Phosphate [extracellular space] => 3 Sodium [cytosol] + Phosphate [cytosol]
   Genes: CAS11872_1

75. L-proline transport via ABC system
   ATP [cytosol] + H2O [cytosol] + L-Proline [extracellular space] => ADP [cytosol] + H+ [cytosol] + Phosphate [cytosol] + L-Proline [cytosol]
   Genes: CAS10490_1 and CAS10491_1 and CAS10492_1

76. Putrescine transport via ABC system, EC 3.6.3.31
   ATP [cytosol] + H2O [cytosol] + Putrescine [extracellular space] => ADP [cytosol] + H+ [cytosol] + Phosphate [cytosol] + Putrescine [cytosol]
   Genes: (CAS08399_1 and CAS08400_1 and CAS08401_1 and CAS08402_1) or (CAS08763_1 and CAS08764_1 and CAS08814_1 and CAS08815_1) or (CAS09128_1 and CAS09129_1 and CAS09130_1 and CAS09131_1)

77. Agmatine/putrescine antiporter (periplasm)
   Putrescine [cytosol] + Agmatine [periplasm] <=> Agmatine [cytosol] + Putrescine [periplasm]
   Genes: CAS08024_1 or CAS10113_1

78. Raffinose transport in via proton symport
   H+ [extracellular space] + Raffinose [extracellular space] => H+ [cytosol] + Raffinose [cytosol]

79. D-ribose transport via ABC system, EC 3.6.3.17
   ATP [cytosol] + H2O [cytosol] + D-Ribose [extracellular space] => ADP [cytosol] + H+ [cytosol] + Phosphate [cytosol] + D-Ribose [cytosol]
   Genes: (CAS11606_1 and CAS11607_1 and CAS11608_1 and CAS11609_1) or (CAS12102_1 and CAS12103_1 and CAS12104_1 and CAS12105_1)

80. L serine reversible transport via proton symport
   H+ [extracellular space] + L-Serine [extracellular space] <=> H+ [cytosol] + L-Serine [cytosol]
   Genes: CAS10611_1 or CAS10954_1 or CAS11332_1

81. SKMt2
   H+ [extracellular space] + Shikimate [extracellular space] <=> H+ [cytosol] + Shikimate [cytosol]
   Genes: CAS11313_1

82. Spermidine transport via ABC system, EC 3.6.3.31
   ATP [cytosol] + H2O [cytosol] + Spermidine [extracellular space] => ADP [cytosol] + H+ [cytosol] + Phosphate [cytosol] + Spermidine [cytosol]
   Genes: (CAS08763_1 and CAS08764_1 and CAS08814_1 and CAS08815_1) or (CAS09128_1 and CAS09129_1 and CAS09130_1 and CAS09131_1)

83. Sulfur diffusion
   Sulfur [extracellular space] <=> Sulfur [cytosol]
   Genes: none (spontaneous)

84. Succinate efflux via proton symport
   H+ [cytosol] + Succinate [cytosol] => H+ [extracellular space] + Succinate [extracellular space]
   Genes: CAS08070_1

85. Tartrate/succinate antiporter
   Succinate [cytosol] + L-tartrate [extracellular space] <=> L-tartrate [cytosol] + Succinate [extracellular space]
   Genes: CAS10904_1

86. Sucrose transport via PEP:Pyr PTS
   Phosphoenolpyruvate [cytosol] + Sucrose [extracellular space] => Pyruvate [cytosol] + Sucrose 6-phosphate [cytosol]
   Genes: CAS10149_1 and CAS10150_1 and CAS10151_1 and CAS10162_1

87. Sulfate transport via ABC system, EC 3.6.3.25
   ATP [cytosol] + H2O [cytosol] + Sulfate [extracellular space] => ADP [cytosol] + H+ [cytosol] + Phosphate [cytosol] + Sulfate [cytosol]
   Genes: (CAS10155_1 and CAS10156_1 and CAS10157_1 and CAS10158_1) or (CAS10147_1 and CAS10155_1 and CAS10156_1 and CAS10157_1 and CAS11769_1)

88. Taurine transport via ABC system, EC 3.6.3.36
   ATP [cytosol] + H2O [cytosol] + Taurine [extracellular space] => ADP [cytosol] + H+ [cytosol] + Phosphate [cytosol] + Taurine [cytosol]
   Genes: CAS07853_1 and CAS07854_1 and CAS07855_1

89. Thiamine transport via ABC system
   ATP [cytosol] + H2O [cytosol] + Thiamin [extracellular space] => ADP [cytosol] + H+ [cytosol] + Phosphate [cytosol] + Thiamin [cytosol]
   Genes: CAS07620_1 and CAS07621_1 and CAS07622_1

90. Thymidine transport in via proton symport
   H+ [extracellular space] + Thymidine [extracellular space] => H+ [cytosol] + Thymidine [cytosol]
   Genes: CAS09855_1 or CAS09858_1 or CAS10133_1 or CAS10139_1 or CAS10765_1

91. L threonine reversible transport via proton symport
   H+ [extracellular space] + L-Threonine [extracellular space] <=> H+ [cytosol] + L-Threonine [cytosol]
   Genes: CAS10954_1

92. Trehalose transport via PEP:Pyr PTS, EC 2.7.1.69
   Phosphoenolpyruvate [cytosol] + Trehalose [extracellular space] => Pyruvate [cytosol] + Alpha,alpha'-Trehalose 6-phosphate [cytosol]
   Genes: CAS10149_1 and CAS10150_1 and CAS10151_1 and CAS12114_1

93. L tryptophan reversible transport via proton symport
   H+ [extracellular space] + L-Tryptophan [extracellular space] <=> H+ [cytosol] + L-Tryptophan [cytosol]
   Genes: CAS07663_1 or CAS10990_1 or CAS11568_1

94. Thiosulfate transport via ABC system, EC 3.6.3.25
   ATP [cytosol] + H2O [cytosol] + Thiosulfate [extracellular space] => ADP [cytosol] + H+ [cytosol] + Phosphate [cytosol] + Thiosulfate [cytosol]
   Genes: (CAS10155_1 and CAS10156_1 and CAS10157_1 and CAS10158_1) or (CAS10155_1 and CAS10156_1 and CAS10157_1 and CAS11769_1)

95. Tetradecanoate transport via proton symport
   H+ [periplasm] + Tetradecanoate (n-C14:0) [periplasm] => H+ [cytosol] + Tetradecanoate (n-C14:0) [cytosol]
   Genes: CAS09748_1 or CAS10033_1

96. L tyrosine reversible transport via proton symport
   H+ [extracellular space] + L-Tyrosine [extracellular space] <=> H+ [cytosol] + L-Tyrosine [cytosol]
   Genes: CAS07663_1 or CAS08024_1 or CAS09576_1

97. Uracil transport in via proton symport
   H+ [extracellular space] + Uracil [extracellular space] => H+ [cytosol] + Uracil [cytosol]
   Genes: CAS08605_1 or CAS10270_1

98. Urate permease
   H+ [extracellular space] + Urate [extracellular space] <=> H+ [cytosol] + Urate [cytosol]
   Genes: CAS10688_1

99. L-valine transport via ABC system
   ATP [cytosol] + H2O [cytosol] + L-Valine [extracellular space] => ADP [cytosol] + H+ [cytosol] + Phosphate [cytosol] + L-Valine [cytosol]
   Genes: CAS11242_1 and CAS11243_1 and CAS11244_1 and CAS11245_1 and CAS11248_1

100. L valine reversible transport via proton symport
   H+ [extracellular space] + L-Valine [extracellular space] <=> H+ [cytosol] + L-Valine [cytosol]
   Genes: CAS07884_1

101. Xanthine transport in via proton symport
   H+ [extracellular space] + Xanthine [extracellular space] => H+ [cytosol] + Xanthine [cytosol]
   Genes: CAS10688_1 or CAS11466_1

102. D-xylose transport via ABC system
   ATP [cytosol] + H2O [cytosol] + D-Xylose [extracellular space] => ADP [cytosol] + H+ [cytosol] + Phosphate [cytosol] + D-Xylose [cytosol]
   Genes: CAS11366_1 and CAS11367_1 and CAS11368_1

103. D-xylose transport in via proton symport
   H+ [extracellular space] + D-Xylose [extracellular space] => H+ [cytosol] + D-Xylose [cytosol]
   Genes: CAS07594_1 or CAS09444_1

104. Zinc transport via ABC system, EC 3.6.3.5
   ATP [cytosol] + H2O [cytosol] + Zinc [extracellular space] => ADP [cytosol] + H+ [cytosol] + Phosphate [cytosol] + Zinc [cytosol]
   Genes: CAS09632_1

105. Formate transport in via proton symport
   Formate [extracellular space] + H+ [extracellular space] => Formate [cytosol] + H+ [cytosol]
   Genes: CAS08445_1

106. Formate transport via diffusion
   Formate [cytosol] => Formate [extracellular space]
   Genes: CAS08445_1

107. Nitrite transport in via proton symport, reversible
   H+ [extracellular space] + Nitrite [extracellular space] <=> H+ [cytosol] + Nitrite [cytosol]
   Genes: CAS08895_1 or CAS11165_1

108. Nitrate transport in via nitrite antiport
   Nitrite [cytosol] + Nitrate [extracellular space] => Nitrate [cytosol] + Nitrite [extracellular space]
   Genes: CAS08895_1 or CAS09154_1

Genes: CAS07782_1, CAS07878_1, CAS08831_1, CAS09086_1, CAS09625_1, CAS08109_1, CAS10149_1, CAS10150_1, CAS08741_1, CAS10151_1, CAS09858_1, CAS10133_1, CAS10139_1, CAS10765_1, CAS08024_1, CAS10113_1, CAS11242_1, CAS11243_1, CAS11244_1, CAS11245_1, CAS11248_1, CAS10659_1, CAS11477_1, CAS08093_1, CAS08094_1, CAS08095_1, CAS08096_1, CAS11948_1, CAS09823_1, CAS09824_1, CAS09825_1, CAS09826_1, CAS07843_1, CAS09855_1, CAS12087_1, CAS09748_1, CAS10033_1, CAS10234_1, CAS11202_1, CAS08866_1, CAS08867_1, CAS08868_1, CAS08863_1, CAS08445_1, CAS10127_1, CAS11472_1, CAS11808_1, CAS11809_1, CAS11810_1, CAS11033_1, CAS09861_1, CAS09863_1, CAS11923_1, CAS11529_1, CAS09842_1, CAS09843_1, CAS09844_1, CAS11549_1, CAS10493_1, CAS10744_1, CAS12077_1, CAS09489_1, CAS09490_1, CAS09491_1, CAS10554_1, CAS11208_1, CAS11680_1, CAS09254_1, CAS11762_1, CAS08309_1, CAS08310_1, CAS08311_1, CAS09406_1, CAS11465_1, CAS11530_1, CAS11086_1, CAS11087_1, CAS11088_1, CAS11089_1, CAS11238_1, CAS11239_1, CAS11240_1, CAS11241_1, CAS09931_1, CAS09751_1, CAS10031_1, CAS09994_1, CAS09995_1, CAS09996_1, CAS09997_1, CAS07663_1, CAS07884_1, CAS09450_1, CAS08133_1, CAS08134_1, CAS08135_1, CAS11246_1, CAS09473_1, CAS08195_1, CAS11895_1, CAS11896_1, CAS11897_1, CAS11898_1, CAS11899_1, CAS11751_1, CAS07751_1, CAS07752_1, CAS07753_1, CAS09082_1, CAS09632_1, CAS11393_1, CAS10732_1, CAS07569_1, CAS08895_1, CAS11165_1, CAS09154_1, CAS10032_1, CAS11583_1, CAS11584_1, CAS11585_1, CAS11586_1, CAS11872_1, CAS10490_1, CAS10491_1, CAS10492_1, CAS08399_1, CAS08400_1, CAS08401_1, CAS08402_1, CAS08763_1, CAS08764_1, CAS08814_1, CAS08815_1, CAS09128_1, CAS09129_1, CAS09130_1, CAS09131_1, CAS11606_1, CAS11607_1, CAS11608_1, CAS11609_1, CAS12102_1, CAS12103_1, CAS12104_1, CAS12105_1, CAS10611_1, CAS10954_1, CAS11332_1, CAS11313_1, CAS08070_1, CAS10162_1, CAS10155_1, CAS10156_1, CAS10157_1, CAS10158_1, CAS10147_1, CAS11769_1, CAS10904_1, CAS07853_1, CAS07854_1, CAS07855_1, CAS07620_1, CAS07621_1, CAS07622_1, CAS12114_1, CAS10990_1, CAS11568_1, CAS09576_1, CAS08605_1, CAS10270_1, CAS10688_1, CAS11466_1, CAS11366_1, CAS11367_1, CAS11368_1, CAS07594_1, CAS09444_1

Subsystem: Transport